AGORA2 Staphylococcus aureus M0844: Glycine, serine, alanine, and threonine metabolism
Organism: Staphylococcus aureus M0844
22 reactions and 23 genes.

1. aspartate kinase, irreversible
   L-aspartate + ATP -> 4-Phospho-L-aspartate + ADP  (cytosol)
   Genes: 1158700.3.1915.peg or 1158700.3.1979.peg

2. aspartate-semialdehyde dehydrogenase, EC 1.2.1.11
   L-Aspartate 4-semialdehyde + Nicotinamide adenine dinucleotide phosphate + hydrogenphosphate <-> 4-Phospho-L-aspartate + proton + Nicotinamide adenine dinucleotide phosphate - reduced  (cytosol)
   Genes: 1158700.3.1980_2.peg

3. choline dehydrogenase, EC 1.1.1.-, 1.1.1.1
   Choline + Nicotinamide adenine dinucleotide -> betaine aldehyde + proton + Nicotinamide adenine dinucleotide - reduced  (cytosol)
   Genes: U3M_RS06790

4. betaine-aldehyde dehydrogenase, EC 1.2.1.8
   betaine aldehyde + Water + Nicotinamide adenine dinucleotide -> glycine betaine + 2 proton + Nicotinamide adenine dinucleotide - reduced  (cytosol)
   Genes: U3M_RS06795

5. betaine-aldehyde dehydrogenase, EC 1.2.1.8
   betaine aldehyde + Water + Nicotinamide adenine dinucleotide phosphate -> glycine betaine + 2 proton + Nicotinamide adenine dinucleotide phosphate - reduced  (cytosol)
   Genes: U3M_RS06795

6. glycerate dehydrogenase, EC 1.1.1.29
   proton + 3-hydroxypyruvate + Nicotinamide adenine dinucleotide - reduced <-> D-glycerate + Nicotinamide adenine dinucleotide  (cytosol)
   Genes: U3M_RS11645 or U3M_RS05285

7. Glycerate dehydrogenase (NADP), EC 1.1.1.79, 1.1.1.81
   proton + 3-hydroxypyruvate + Nicotinamide adenine dinucleotide phosphate - reduced <-> D-glycerate + Nicotinamide adenine dinucleotide phosphate  (cytosol)
   Genes: U3M_RS11645 or U3M_RS05285

8. homoserine dehydrogenase (NADH), EC 1.1.1.3
   L-homoserine + Nicotinamide adenine dinucleotide <-> L-Aspartate 4-semialdehyde + proton + Nicotinamide adenine dinucleotide - reduced  (cytosol)
   Genes: 1158700.3.1916.peg

9. homoserine dehydrogenase (NADPH), EC 1.1.1.3
   L-homoserine + Nicotinamide adenine dinucleotide phosphate <-> L-Aspartate 4-semialdehyde + proton + Nicotinamide adenine dinucleotide phosphate - reduced  (cytosol)
   Genes: 1158700.3.1916.peg

10. homoserine kinase, EC 2.7.1.39
   ATP + L-homoserine -> ADP + proton + O-phosphonato-L-homoserine(2-)  (cytosol)
   Genes: 1158700.3.1918_6.peg

11. Threonine Synthase, EC 4.2.3.1
   Water + O-phosphonato-L-homoserine(2-) -> hydrogenphosphate + L-threonine  (cytosol)
   Genes: 1158700.3.1917.peg

12. Threonine aldolase
   L-threonine -> Acetaldehyde + Glycine  (cytosol)
   Genes: 1158700.3.1904.peg

13. glycine-cleavage complex, EC 1.4.4.2
   Glycine + proton + Lipoylprotein -> S-Aminomethyldihydrolipoylprotein + Carbon dioxide  (cytosol)
   Genes: U3M_RS14920 or U3M_RS14925

14. glycine cleavage complex, EC 2.1.2.10
   S-Aminomethyldihydrolipoylprotein + 5,6,7,8-Tetrahydrofolate -> Dihydrolipolprotein + 5,10-Methylenetetrahydrofolate + Ammonium  (cytosol)
   Genes: U3M_RS14930 and U3M_RS11160

15. glycine-cleavage complex, EC 1.8.1.4
   Dihydrolipolprotein + Nicotinamide adenine dinucleotide -> proton + Lipoylprotein + Nicotinamide adenine dinucleotide - reduced  (cytosol)
   Genes: (unknown gene and U3M_RS11160) or (U3M_RS14920 and U3M_RS14925 and U3M_RS11160)

16. Glycine Hydroxymethyltransferase, Reversible, EC 2.1.2.1
   L-serine + 5,6,7,8-Tetrahydrofolate <-> Glycine + Water + 5,10-Methylenetetrahydrofolate  (cytosol)
   Genes: 1158700.3.57.peg

17. glycine C-acetyltransferase irreversible
   Acetyl-CoA + Glycine -> L-2-amino-3-oxobutanoic acid + Coenzyme A  (cytosol)
   Genes: 1158700.3.1164_4.peg

18. L-threonine dehydrogenase, EC 1.1.1.103
   Nicotinamide adenine dinucleotide + L-threonine -> L-2-amino-3-oxobutanoic acid + proton + Nicotinamide adenine dinucleotide - reduced  (cytosol)
   Genes: 1158700.3.1167.peg

19. L-Threonine Deaminase, EC 4.3.1.19
   L-threonine -> 2-Oxobutanoate + Ammonium  (cytosol)
   Genes: 1158700.3.2023_2.peg or 1158700.3.2682_3.peg

20. 3-Phospho-D-glycerateNAD+ 2-oxidoreductase, EC 1.1.1.95
   3-Phospho-D-glycerate + Nicotinamide adenine dinucleotide <-> 3-phosphonatooxypyruvate(3-) + proton + Nicotinamide adenine dinucleotide - reduced  (cytosol)
   Genes: U3M_RS15800

21. Phosphoserine Transaminase, EC 2.6.1.52
   3-phosphonatooxypyruvate(3-) + L-glutamate -> 2-Oxoglutarate + O-Phospho-L-serine  (cytosol)
   Genes: 1158700.3.2360_3.peg

22. Phosphoserine Phosphatase (L-Serine), EC 3.1.3.3
   Water + O-Phospho-L-serine -> hydrogenphosphate + L-serine  (cytosol)
   Genes: 1158700.3.2362_4.peg

Genes: 1158700.3.1980_2.peg, 1158700.3.1915.peg, 1158700.3.1979.peg, U3M_RS06795, U3M_RS06790, U3M_RS14920, U3M_RS14925, U3M_RS14930, U3M_RS11160, 1158700.3.57.peg, 1158700.3.1164_4.peg, U3M_RS11645, U3M_RS05285, 1158700.3.1916.peg, 1158700.3.1918_6.peg, U3M_RS15800, 1158700.3.2360_3.peg, 1158700.3.2362_4.peg, 1158700.3.1904.peg, 1158700.3.1167.peg, 1158700.3.2023_2.peg, 1158700.3.2682_3.peg, 1158700.3.1917.peg